Cardiolipin Biosynthesis CL(20:5(5Z,8Z,11Z,14Z,17Z)/16:0/20:2(11Z,14Z)/20:4(5Z,8Z,11Z,14Z)) (SMP0233739)

Organism: Homo sapiens
Category: Metabolite Pathway / Metabolic

Description:
Cardiolipin (CL) is an important component of the inner mitochondrial membrane where it constitutes about 20% of the total lipid composition. It is essential for the optimal function of numerous enzymes that are involved in mitochondrial energy metabolism (Wikipedia). Cardiolipin biosynthesis occurs mainly in the mitochondria, but there also exists an alternative synthesis route for CDP-diacylglycerol that takes place in the endoplasmic reticulum. This second route may supplement this pathway. All membrane-localized enzymes are coloured dark green in the image. First, dihydroxyacetone phosphate (or glycerone phosphate) from glycolysis is used by the cytosolic enzyme glycerol-3-phosphate dehydrogenase [NAD(+)] to synthesize sn-glycerol 3-phosphate. Second, the mitochondrial outer membrane enzyme glycerol-3-phosphate acyltransferase esterifies an acyl-group to the sn-1 position of sn-glycerol 3-phosphate to form 1-acyl-sn-glycerol 3-phosphate (lysophosphatidic acid or LPA). Third, the enzyme 1-acyl-sn-glycerol-3-phosphate acyltransferase converts LPA into phosphatidic acid (PA or 1,2-diacyl-sn-glycerol 3-phosphate) by esterifying an acyl-group to the sn-2 position of the glycerol backbone. PA is then transferred to the inner mitochondrial membrane to continue cardiolipin synthesis. Fourth, magnesium-dependent phosphatidate cytidylyltransferase catalyzes the conversion of PA into CDP-diacylglycerol. Fifth, CDP-diacylglycerol--glycerol-3-phosphate 3-phosphatidyltransferase synthesizes phosphatidylglycerophosphate (PGP). Sixth, phosphatidylglycerophosphatase and protein-tyrosine phosphatase dephosphorylates PGP to form phosphatidylglycerol (PG). Last, cardiolipin synthase catalyzes the synthesis of cardiolipin by transferring a phosphatidyl group from a second CDP-diacylglycerol to PG. It requires a divalent metal cation cofactor.

Reactions among these elements:
1. Dihydroxyacetone phosphate + NADH => Glycerol 3-phosphate + NAD; enzyme: Glycerol-3-phosphate dehydrogenase [NAD(+)], cytoplasmic (GPD1)
2. Eicosapentaenoyl-CoA + Glycerol 3-phosphate => Coenzyme A + LysoPA(20:5(5Z,8Z,11Z,14Z,17Z)/0:0); enzyme: Glycerol-3-phosphate acyltransferase (GPAM)

Proteins:
Glycerol-3-phosphate dehydrogenase [NAD(+)], cytoplasmic (GPD1, P21695); 1-Acyl-sn-glycerol-3-phosphate acyltransferase epsilon (AGPAT5, Q9NUQ2); Phosphatidate cytidylyltransferase 2 (CDS2, O95674); CDP-diacylglycerol--glycerol-3-phosphate 3-phosphatidyltransferase, mitochondrial (PGS1, Q32NB8); Phosphatidylglycerophosphatase and protein-tyrosine phosphatase 1 (PTPMT1, Q8WUK0); Cardiolipin synthase (CRLS1, Q9UJA2); Glycerol-3-phosphate acyltransferase

Genes in the diagram:
GPAM

Metabolites:
Coenzyme A; Cytidine monophosphate; Cytidine triphosphate; Dihydroxyacetone phosphate; Eicosapentaenoyl-CoA; Glycerol 3-phosphate; Hydrogen Ion; LysoPA(20:5(5Z,8Z,11Z,14Z,17Z)/0:0); NAD; NADH; PA(20:5(5Z,8Z,11Z,14Z,17Z)/16:0); PG(16:0/16:0); Phosphate; Pyrophosphate; Water

References:
PMID 16678169, PMID 21173190, PMID 22409430, PMID 16460752, PMID 24549054, PMID 7772607, PMID 14702039, PMID 17974005